A KEGG organism pathway
Organism: Wolbachia endosymbiont of Drosophila mauritiana (Prokaryotes > Bacteria > Alphaproteobacteria > Wolbachia)
The steps and any description are KEGG's general ones. This genome's genes are matched to them by orthology.

[Reactions]
- Succinate + Quinone => Fumarate + Hydroquinone. Quinone + Succinate <=> Hydroquinone + Fumarate (R02164, EC 1.3.5.1). Catalysed by succinate dehydrogenase flavoprotein subunit: EJB00_04725; succinate dehydrogenase iron-sulfur subunit: EJB00_05035; succinate dehydrogenase cytochrome b subunit: sdhC (EJB00_01070); succinate dehydrogenase membrane anchor subunit: sdhD (EJB00_01075).
- Ubiquinone + NADH + H+ => Ubiquinol + NAD+. Ubiquinone + NADH + H+ + 4 H+ <=> Ubiquinol + NAD+ + 4 H+ (R11945, EC 7.1.1.2). Catalysed by NADH-quinone oxidoreductase subunit A: EJB00_00930; NADH-quinone oxidoreductase subunit B: EJB00_00935; NADH-quinone oxidoreductase subunit C: EJB00_00940; NADH-quinone oxidoreductase subunit D: EJB00_05270; NADH-quinone oxidoreductase subunit E: nuoE (EJB00_05075); NADH-quinone oxidoreductase subunit F: nuoF (EJB00_02155); NADH-quinone oxidoreductase subunit G: EJB00_01205; NADH-quinone oxidoreductase subunit H: nuoH (EJB00_01210); NADH-quinone oxidoreductase subunit I: nuoI (EJB00_02135); NADH-quinone oxidoreductase subunit J: EJB00_02210; NADH-quinone oxidoreductase subunit K: nuoK (EJB00_02205); NADH-quinone oxidoreductase subunit L: EJB00_02200; NADH-quinone oxidoreductase subunit M: EJB00_02195; NADH-quinone oxidoreductase subunit N: EJB00_02190.

[Other genes on the map]
- petA (EJB00_00270): ubiquinol-cytochrome c reductase iron-sulfur subunit [K00411; EC 7.1.1.8]
- EJB00_05650: cytochrome b/b6 [K00412]
- EJB00_05655: cytochrome c1 [K00413]
- EJB00_03645: protoheme IX farnesyltransferase [K02257; EC 2.5.1.141]
- EJB00_01455: cytochrome c oxidase subunit 3 [K02276; EC 7.1.1.9]
- ctaD (EJB00_03650): cytochrome c oxidase subunit I [K02274; EC 7.1.1.9]
- coxB (EJB00_03655): cytochrome c oxidase subunit II [K02275; EC 7.1.1.9]
- EJB00_05985: cytochrome c oxidase assembly protein [K02258]
- EJB00_05205: heme A synthase [K02259; EC 1.17.99.9]
- EJB00_02230: cytochrome c family protein [K08738]
- EJB00_01695: F0F1 ATP synthase subunit alpha [K02111; EC 7.1.2.2, 7.2.2.1]
- atpD (EJB00_01510): F0F1 ATP synthase subunit beta [K02112; EC 7.1.2.2, 7.2.2.1]
- EJB00_01105: F0F1 ATP synthase subunit gamma [K02115]
- atpH (EJB00_01690): ATP synthase F1 subunit delta [K02113]
- EJB00_01515: F0F1 ATP synthase subunit epsilon [K02114]
- EJB00_05230: F0F1 ATP synthase subunit A [K02108]
- EJB00_05215: hypothetical protein [K02109]
- EJB00_05220: hypothetical protein [K02109]
- EJB00_05225: F0F1 ATP synthase subunit C [K02110]
- EJB00_05895: inorganic diphosphatase [K01507; EC 3.6.1.1]

Name of this pathway: Oxidative phosphorylation - Wolbachia endosymbiont of Drosophila mauritiana
KEGG pathway wdm00190
Class: Metabolism > Energy metabolism

[Modules complete in this genome]
- NADH:quinone oxidoreductase, prokaryotes (M00144)
- Succinate dehydrogenase, prokaryotes (M00149)
- Cytochrome bc1 complex respiratory unit (M00151)
- Cytochrome c oxidase, prokaryotes (M00155)
- F-type ATPase, prokaryotes and chloroplasts (M00157)
